One subsystem of Pseudomonas_fluorescens_PfO-1_SEED_model (yw595/SEED), a genome-scale metabolic model of Pseudomonas fluorescens: 8 reactions and 9 genes.

reaction | equation | compartment | EC | gene rule | PMID
L-1-Pyrroline-5-carboxylate:NAD+ oxidoreductase | 2 H2O + NAD + 1-Pyrroline-5-carboxylate ⇌ NADH + L-Glutamate + H+ | cytosol | 1.5.1.12 | peg.2116 | -
N2-succinyl-L-ornithine:2-oxoglutarate 5-aminotransferase | 2-Oxoglutarate + N2-Succinyl-L-ornithine ⇌ L-Glutamate + N-Succinyl-L-glutamate 5-semialdehyde | cytosol | 2.6.1.81 | peg.4820 | -
N-succinyl-L-glutamate amidohydrolase | H2O + N-Succinyl-L-glutamate ⇌ L-Glutamate + Succinate | cytosol | 3.5.1.96 | peg.4814 | -
N-succinyl-L-glutamate 5-semialdehyde:NAD+ oxidoreductase | H2O + NAD + N-Succinyl-L-glutamate 5-semialdehyde ⇌ NADH + 2 H+ + N-Succinyl-L-glutamate | cytosol | 1.2.1.71 | peg.4817 | -
succinyl-CoA:L-arginine N2-succinyltransferase | L-Arginine + Succinyl-CoA → CoA + H+ + N2-Succinyl-L-arginine | cytosol | 2.3.1.109 | (peg.2480) or (peg.4818) | -
N2-succinyl-L-arginine iminohydrolase (decarboxylating) | 2 H2O + 2 H+ + N2-Succinyl-L-arginine → CO2 + 2 NH3 + N2-Succinyl-L-ornithine | cytosol | 3.5.3.23 | peg.4816 | -
L-Arginine iminohydrolase | H2O + L-Arginine → NH3 + Citrulline | cytosol | 3.5.3.6 | peg.5199 | -
L-Ornithine ammonia-lyase(cyclizing) | Ornithine → NH3 + H+ + L-Proline | cytosol | 4.3.1.12 | peg.1027 | -

Subsystem: Arginine and Ornithine Degradation